One subsystem of SRR9274875.asm1 (Gibbons-Lab/2021_microbiome_course_data), a genome-scale metabolic model of an organism or community that the file does not name: 198 reactions and 100 genes (part 2 of 2).
The model file names no subsystems; reactions are grouped by the subsystem or pathway that their identifiers have in BiGG, VMH, KEGG or MetaCyc, so a group may be only a fragment of its pathway.

reaction | equation | compartment | EC | gene rule | PMID
Ornithine transport via ABC system (periplasm) | ATP [cytosol] + H2O [cytosol] + Ornithine [periplasm] -> ADP [cytosol] + H+ [cytosol] + Ornithine [cytosol] + Phosphate [cytosol] | several | 3.6.3.21 | k141_51_54 or (k141_35_119 and k141_42_26) or (k141_35_119 and k141_42_28) or (k141_42_28 and k141_51_54) or (k141_42_26 and k141_51_54 and k141_51_55) or (k141_42_28 and k141_51_24 and k141_51_25 and k141_51_27) | -
Phosphatidate transport via ABC system (n-C12:0, periplasm) | ATP [cytosol] + H2O [cytosol] + 1,2-didodecanoyl-sn-glycerol 3-phosphate [cytosol] -> ADP [cytosol] + H+ [cytosol] + 1,2-didodecanoyl-sn-glycerol 3-phosphate [periplasm] + Phosphate [cytosol] | several | - | k141_38_14 | -
Phosphatidate transport via ABC system (n-C14:0, periplasm) | ATP [cytosol] + H2O [cytosol] + 1,2-ditetradecanoyl-sn-glycerol 3-phosphate [cytosol] -> ADP [cytosol] + H+ [cytosol] + 1,2-ditetradecanoyl-sn-glycerol 3-phosphate [periplasm] + Phosphate [cytosol] | several | - | k141_38_14 | -
Phosphatidate transport via ABC system (n-C14:1, periplasm) | ATP [cytosol] + H2O [cytosol] + 1,2-ditetradec-7-enoyl-sn-glycerol 3-phosphate [cytosol] -> ADP [cytosol] + H+ [cytosol] + 1,2-ditetradec-7-enoyl-sn-glycerol 3-phosphate [periplasm] + Phosphate [cytosol] | several | - | k141_38_14 | -
Phosphatidate transport via ABC system (n-C16:0, periplasm) | ATP [cytosol] + H2O [cytosol] + 1,2-dihexadecanoyl-sn-glycerol 3-phosphate [cytosol] -> ADP [cytosol] + H+ [cytosol] + 1,2-dihexadecanoyl-sn-glycerol 3-phosphate [periplasm] + Phosphate [cytosol] | several | - | k141_38_14 | -
Phosphatidate transport via ABC system (n-C16:1, periplasm) | ATP [cytosol] + H2O [cytosol] + 1,2-dihexadec-9-enoyl-sn-glycerol 3-phosphate [cytosol] -> ADP [cytosol] + H+ [cytosol] + 1,2-dihexadec-9-enoyl-sn-glycerol 3-phosphate [periplasm] + Phosphate [cytosol] | several | - | k141_38_14 | -
Phosphatidate transport via ABC system (n-C18:0, periplasm) | ATP [cytosol] + H2O [cytosol] + 1,2-dioctadecanoyl-sn-glycerol 3-phosphate [cytosol] -> ADP [cytosol] + H+ [cytosol] + 1,2-dioctadecanoyl-sn-glycerol 3-phosphate [periplasm] + Phosphate [cytosol] | several | - | k141_38_14 | -
Phosphatidate transport via ABC system (n-C18:1, periplasm) | ATP [cytosol] + H2O [cytosol] + 1,2-dioctadec-11-enoyl-sn-glycerol 3-phosphate [cytosol] -> ADP [cytosol] + H+ [cytosol] + 1,2-dioctadec-11-enoyl-sn-glycerol 3-phosphate [periplasm] + Phosphate [cytosol] | several | - | k141_38_14 | -
Phosphatidylethanolamine transport via ABC system (n-C12:0, periplasm) | ATP [cytosol] + H2O [cytosol] + Phosphatidylethanolamine (didodecanoyl, n-C12:0) [cytosol] -> ADP [cytosol] + H+ [cytosol] + Phosphatidylethanolamine (didodecanoyl, n-C12:0) [periplasm] + Phosphate [cytosol] | several | - | k141_38_14 | -
Phosphatidylethanolamine transport via ABC system (n-C14:0, periplasm) | ATP [cytosol] + H2O [cytosol] + Phosphatidylethanolamine (ditetradecanoyl, n-C14:0) [cytosol] -> ADP [cytosol] + H+ [cytosol] + Phosphatidylethanolamine (ditetradecanoyl, n-C14:0) [periplasm] + Phosphate [cytosol] | several | - | k141_38_14 | -
Phosphatidylethanolamine transport via ABC system (n-C14:1, periplasm) | ATP [cytosol] + H2O [cytosol] + Phosphatidylethanolamine (ditetradec-7-enoyl, n-C14:1) [cytosol] -> ADP [cytosol] + H+ [cytosol] + Phosphatidylethanolamine (ditetradec-7-enoyl, n-C14:1) [periplasm] + Phosphate [cytosol] | several | - | k141_38_14 | -
Phosphatidylethanolamine transport via ABC system (n-C16:0, periplasm) | ATP [cytosol] + H2O [cytosol] + Phosphatidylethanolamine (dihexadecanoyl, n-C16:0) [cytosol] -> ADP [cytosol] + H+ [cytosol] + Phosphatidylethanolamine (dihexadecanoyl, n-C16:0) [periplasm] + Phosphate [cytosol] | several | - | k141_38_14 | -
Phosphatidylethanolamine transport via ABC system (n-C16:1, periplasm) | ATP [cytosol] + H2O [cytosol] + Phosphatidylethanolamine (dihexadec-9enoyl, n-C16:1) [cytosol] -> ADP [cytosol] + H+ [cytosol] + Phosphatidylethanolamine (dihexadec-9enoyl, n-C16:1) [periplasm] + Phosphate [cytosol] | several | - | k141_38_14 | -
Phosphatidylethanolamine transport via ABC system (n-C18:0, periplasm) | ATP [cytosol] + H2O [cytosol] + Phosphatidylethanolamine (dioctadecanoyl, n-C18:0) [cytosol] -> ADP [cytosol] + H+ [cytosol] + Phosphatidylethanolamine (dioctadecanoyl, n-C18:0) [periplasm] + Phosphate [cytosol] | several | - | k141_38_14 | -
Phosphatidylethanolamine transport via ABC system (n-C18:1, periplasm) | ATP [cytosol] + H2O [cytosol] + Phosphatidylethanolamine (dioctadec-11-enoyl, n-C18:1) [cytosol] -> ADP [cytosol] + H+ [cytosol] + Phosphatidylethanolamine (dioctadec-11-enoyl, n-C18:1) [periplasm] + Phosphate [cytosol] | several | - | k141_38_14 | -
Phosphatidylglycerol transport via ABC system (n-C12:0, periplasm) | ATP [cytosol] + H2O [cytosol] + Phosphatidylglycerol (didodecanoyl, n-C12:0) [cytosol] -> ADP [cytosol] + H+ [cytosol] + Phosphatidylglycerol (didodecanoyl, n-C12:0) [periplasm] + Phosphate [cytosol] | several | - | k141_38_14 | -
Phosphatidylglycerol transport via ABC system (n-C14:0, periplasm) | ATP [cytosol] + H2O [cytosol] + Phosphatidylglycerol (ditetradecanoyl, n-C14:0) [cytosol] -> ADP [cytosol] + H+ [cytosol] + Phosphatidylglycerol (ditetradecanoyl, n-C14:0) [periplasm] + Phosphate [cytosol] | several | - | k141_38_14 | -
Phosphatidylglycerol transport via ABC system (n-C14:1, periplasm) | ATP [cytosol] + H2O [cytosol] + Phosphatidylglycerol (ditetradec-7-enoyl, n-C14:1) [cytosol] -> ADP [cytosol] + H+ [cytosol] + Phosphatidylglycerol (ditetradec-7-enoyl, n-C14:1) [periplasm] + Phosphate [cytosol] | several | - | k141_38_14 | -
Phosphatidylglycerol transport via ABC system (n-C16:0, periplasm) | ATP [cytosol] + H2O [cytosol] + Phosphatidylglycerol (dihexadecanoyl, n-C16:0) [cytosol] -> ADP [cytosol] + H+ [cytosol] + Phosphatidylglycerol (dihexadecanoyl, n-C16:0) [periplasm] + Phosphate [cytosol] | several | - | k141_38_14 | -
Phosphatidylglycerol transport via ABC system (n-C16:1, periplasm) | ATP [cytosol] + H2O [cytosol] + Phosphatidylglycerol (dihexadec-9-enoyl, n-C16:1) [cytosol] -> ADP [cytosol] + H+ [cytosol] + Phosphatidylglycerol (dihexadec-9-enoyl, n-C16:1) [periplasm] + Phosphate [cytosol] | several | - | k141_38_14 | -
Phosphatidylglycerol transport via ABC system (n-C18:0, periplasm) | ATP [cytosol] + H2O [cytosol] + Phosphatidylglycerol (dioctadecanoyl, n-C18:0) [cytosol] -> ADP [cytosol] + H+ [cytosol] + Phosphatidylglycerol (dioctadecanoyl, n-C18:0) [periplasm] + Phosphate [cytosol] | several | - | k141_38_14 | -
Phosphatidylglycerol transport via ABC system (n-C18:1, periplasm) | ATP [cytosol] + H2O [cytosol] + Phosphatidylglycerol (dioctadec-11-enoyl, n-C18:1) [cytosol] -> ADP [cytosol] + H+ [cytosol] + Phosphatidylglycerol (dioctadec-11-enoyl, n-C18:1) [periplasm] + Phosphate [cytosol] | several | - | k141_38_14 | -
Phosphatidylglycerophosphate transport via ABC system (n-C12:0, periplasm) | ATP [cytosol] + H2O [cytosol] + Phosphatidylglycerophosphate (didodecanoyl, n-C12:0) [cytosol] -> ADP [cytosol] + H+ [cytosol] + Phosphatidylglycerophosphate (didodecanoyl, n-C12:0) [periplasm] + Phosphate [cytosol] | several | - | k141_38_14 | -
Phosphatidylglycerophosphate transport via ABC system (n-C14:0, periplasm) | ATP [cytosol] + H2O [cytosol] + Phosphatidylglycerophosphate (ditetradecanoyl, n-C14:0) [cytosol] -> ADP [cytosol] + H+ [cytosol] + Phosphatidylglycerophosphate (ditetradecanoyl, n-C14:0) [periplasm] + Phosphate [cytosol] | several | - | k141_38_14 | -
Phosphatidylglycerophosphate transport via ABC system (n-C14:1, periplasm) | ATP [cytosol] + H2O [cytosol] + Phosphatidylglycerophosphate (ditetradec-7-enoyl, n-C14:1) [cytosol] -> ADP [cytosol] + H+ [cytosol] + Phosphatidylglycerophosphate (ditetradec-7-enoyl, n-C14:1) [periplasm] + Phosphate [cytosol] | several | - | k141_38_14 | -
Phosphatidylglycerophosphate transport via ABC system (n-C16:0, periplasm) | ATP [cytosol] + H2O [cytosol] + Phosphatidylglycerophosphate (dihexadecanoyl, n-C16:0) [cytosol] -> ADP [cytosol] + H+ [cytosol] + Phosphatidylglycerophosphate (dihexadecanoyl, n-C16:0) [periplasm] + Phosphate [cytosol] | several | - | k141_38_14 | -
Phosphatidylglycerophosphate transport via ABC system (n-C16:1, periplasm) | ATP [cytosol] + H2O [cytosol] + Phosphatidylglycerophosphate (dihexadec-9-enoyl, n-C16:1) [cytosol] -> ADP [cytosol] + H+ [cytosol] + Phosphatidylglycerophosphate (dihexadec-9-enoyl, n-C16:1) [periplasm] + Phosphate [cytosol] | several | - | k141_38_14 | -
Phosphatidylglycerophosphate transport via ABC system (n-C18:0, periplasm) | ATP [cytosol] + H2O [cytosol] + Phosphatidylglycerophosphate (dioctadecanoyl, n-C18:0) [cytosol] -> ADP [cytosol] + H+ [cytosol] + Phosphatidylglycerophosphate (dioctadecanoyl, n-C18:0) [periplasm] + Phosphate [cytosol] | several | - | k141_38_14 | -
Phosphatidylglycerophosphate transport via ABC system (n-C18:1, periplasm) | ATP [cytosol] + H2O [cytosol] + Phosphatidylglycerophosphate (dioctadec-11-enoyl, n-C18:1) [cytosol] -> ADP [cytosol] + H+ [cytosol] + Phosphatidylglycerophosphate (dioctadec-11-enoyl, n-C18:1) [periplasm] + Phosphate [cytosol] | several | - | k141_38_14 | -
Na+/Propionate symporter (periplasm) | Sodium [periplasm] + Propionate (n-C3:0) [periplasm] -> Sodium [cytosol] + Propionate (n-C3:0) [cytosol] | several | - | k141_0_35 | -
L-proline transport via ABC system (periplasm) | ATP [cytosol] + H2O [cytosol] + L-Proline [periplasm] -> ADP [cytosol] + H+ [cytosol] + Phosphate [cytosol] + L-Proline [cytosol] | several | - | k141_38_36 or k141_51_20 or (k141_42_25 and k141_42_27 and k141_51_26) or (k141_0_78 and k141_0_79 and k141_0_80 and k141_0_81 and k141_51_85) | -
L-proline reversible transport via proton symport (periplasm) | H+ [periplasm] + L-Proline [periplasm] -> H+ [cytosol] + L-Proline [cytosol] | several | - | k141_0_108 | -
Na+/Proline-L symporter (periplasm) | Sodium [periplasm] + L-Proline [periplasm] -> Sodium [cytosol] + L-Proline [cytosol] | several | - | k141_0_35 | -
Putrescine transport via ABC system (periplasm) | ATP [cytosol] + H2O [cytosol] + Putrescine [periplasm] -> ADP [cytosol] + H+ [cytosol] + Phosphate [cytosol] + Putrescine [cytosol] | several | 3.6.3.31 | k141_14_173 or k141_28_11 or k141_39_24 or k141_46_85 or k141_51_339 or k141_51_62 or (k141_51_339 and k141_6_5) | -
Putrescine transport in via proton symport | H+ [periplasm] + Putrescine [periplasm] -> H+ [cytosol] + Putrescine [cytosol] | several | - | k141_51_36 | -
Quinate transport (periplasm) | Quinate [periplasm] <-> Quinate [cytosol] | several | - | - | -
Quinateproton symport transport | H+ [periplasm] + Quinate [periplasm] -> H+ [cytosol] + Quinate [cytosol] | several | - | k141_0_92 | -
R 3 Hydroxy acid transport diffusion C101   periplasm | 3 Hydroxy 4Z decenic acid [periplasm] <-> 3 Hydroxy 4Z decenic acid [cytosol] | several | - | - | -
R 3 Hydroxy acid transport diffusion C80   periplasm | 3 hydroxyoctanoic acid [periplasm] <-> 3 hydroxyoctanoic acid [cytosol] | several | - | - | -
D-ribose transport via ABC system (periplasm) | ATP [cytosol] + H2O [cytosol] + D-Ribose [periplasm] -> ADP [cytosol] + H+ [cytosol] + Phosphate [cytosol] + D-Ribose [cytosol] | several | 3.6.3.17 | k141_14_130 or k141_14_186 or k141_35_74 or k141_51_125 | -
Salmochelin S4 transport via ABC system periplasm | ATP [cytosol] + H2O [cytosol] + Salmochelin-S4 [cytosol] -> ADP [cytosol] + H+ [cytosol] + Phosphate [cytosol] + Salmochelin-S4 [periplasm] | several | - | k141_38_15 | -
L-serine via sodium symport (periplasm) | Sodium [periplasm] + L-Serine [periplasm] -> Sodium [cytosol] + L-Serine [cytosol] | several | - | k141_51_51 | -
Shikimate transport in via proton symport (periplasm) | H+ [periplasm] + Shikimate [periplasm] -> H+ [cytosol] + Shikimate [cytosol] | several | - | k141_0_92 | -
Sulfite transport via ABC system (periplasm) | ATP [cytosol] + H2O [cytosol] + Sulfite [periplasm] -> ADP [cytosol] + H+ [cytosol] + Phosphate [cytosol] + Sulfite [cytosol] | several | - | k141_51_339 or (k141_0_100 and k141_38_50 and k141_46_85) | -
Sucrose transport via PEP:Pyr  (periplasm) | Phosphoenolpyruvate [cytosol] + Sucrose [periplasm] -> Pyruvate [cytosol] + Sucrose 6-phosphate [cytosol] | several | - | k141_33_16 | -
L-threonine transport via ABC system (periplasm) | ATP [cytosol] + H2O [cytosol] + L-Threonine [periplasm] -> ADP [cytosol] + H+ [cytosol] + Phosphate [cytosol] + L-Threonine [cytosol] | several | - | k141_51_81 and k141_51_82 and k141_51_83 and k141_51_84 | -
L-threonine  via sodium symport (periplasm) | Sodium [periplasm] + L-Threonine [periplasm] -> Sodium [cytosol] + L-Threonine [cytosol] | several | - | k141_51_51 | -
Trinitrotoluene transport via diffusion  periplasm to cytosol  irreversible | 2 4 6 Trinitrotoluene [periplasm] -> 2 4 6 Trinitrotoluene [cytosol] | several | - | - | -
Trehalose transport via PEP:Pyr PTS (periplasm) | Phosphoenolpyruvate [cytosol] + Trehalose [periplasm] -> Pyruvate [cytosol] + Alpha,alpha'-Trehalose 6-phosphate [cytosol] | several | 2.7.1.69 | k141_33_16 or k141_51_164 | -
UHBZ1t LPAREN pp RPAREN | 4-Hydroxybenzoate [periplasm] + H+ [periplasm] -> 4-Hydroxybenzoate [cytosol] + H+ [cytosol] | several | - | k141_46_137 | -
Uric acid transporter | H+ [periplasm] + Urate [periplasm] -> H+ [cytosol] + Urate [cytosol] | several | - | k141_35_124 | -
Uracil transport in via proton symport (periplasm) | H+ [periplasm] + Uracil [periplasm] -> H+ [cytosol] + Uracil [cytosol] | several | - | k141_35_124 or k141_45_35 | -
Urea transport via facilitate diffusion (periplasm) | Urea [periplasm] <-> Urea [cytosol] | several | - | k141_28_32 | -
L-valine transport via ABC system (periplasm) | ATP [cytosol] + H2O [cytosol] + L-Valine [periplasm] -> ADP [cytosol] + H+ [cytosol] + Phosphate [cytosol] + L-Valine [cytosol] | several | - | (k141_42_25 and k141_42_27 and k141_51_26) or (k141_51_81 and k141_51_82 and k141_51_83 and k141_51_84) | -
Xanthine transport in via proton symport (periplasm) | H+ [periplasm] + Xanthine [periplasm] -> H+ [cytosol] + Xanthine [cytosol] | several | - | k141_35_124 or k141_45_35 | -
D-xylose transport via ABC system (periplasm) | ATP [cytosol] + H2O [cytosol] + D-Xylose [periplasm] -> ADP [cytosol] + H+ [cytosol] + Phosphate [cytosol] + D-Xylose [cytosol] | several | - | k141_14_186 | -
D-xylose transport in via proton symport (periplasm) | H+ [periplasm] + D-Xylose [periplasm] -> H+ [cytosol] + D-Xylose [cytosol] | several | - | k141_38_17 or k141_46_28 or k141_47_3 | -
Autoinducer-2 ABC transporter | ATP [cytosol] + H2O [cytosol] + (2R,4S)-2-methyl-2,3,3,4-tetrahydroxytetrahydrofuran [periplasm] -> ADP [cytosol] + H+ [cytosol] + (2R,4S)-2-methyl-2,3,3,4-tetrahydroxytetrahydrofuran [cytosol] + Phosphate [cytosol] | several | - | k141_0_81 | -
Quorum signal AI-2 exporter | (2R,4S)-2-methyl-2,3,3,4-tetrahydroxytetrahydrofuran [cytosol] -> (2R,4S)-2-methyl-2,3,3,4-tetrahydroxytetrahydrofuran [periplasm] | several | - | - | -
L-arabinose transport via ABC system (periplasm) | L-Arabinose [periplasm] + ATP [cytosol] + H2O [cytosol] -> ADP [cytosol] + L-Arabinose [cytosol] + H+ [cytosol] + Phosphate [cytosol] | several | 3.6.3.17 | k141_35_74 | -
L-arabinose transport via proton antiport (periplasm) | L-Arabinose [cytosol] + H+ [periplasm] -> L-Arabinose [periplasm] + H+ [cytosol] | several | - | k141_42_32 or k141_46_78 | -
L-arabinose transport via proton symport (periplasm) | L-Arabinose [periplasm] + H+ [periplasm] -> L-Arabinose [cytosol] + H+ [cytosol] | several | - | k141_38_17 | -
Cadmium (Cd+2) transport out via proton antiport (periplasm) | Cadmium [cytosol] + H+ [periplasm] + Potassium [periplasm] -> Cadmium [periplasm] + H+ [cytosol] + Potassium [cytosol] | several | - | k141_46_92 | -
Ammonium transport out via K+ antiport (periplasm) | Potassium [cytosol] + Ammonium [periplasm] -> Potassium [periplasm] + Ammonium [cytosol] | several | - | k141_0_150 | -
Cobalt transport out via proton antiporter (periplasm) | Co2+ [cytosol] + H+ [periplasm] + Potassium [periplasm] -> Co2+ [periplasm] + H+ [cytosol] + Potassium [cytosol] | several | - | k141_46_92 | -
Nickel transport out via antiport (periplasm) | H+ [periplasm] + Potassium [periplasm] + Nickel [cytosol] -> H+ [cytosol] + Potassium [cytosol] + Nickel [periplasm] | several | - | k141_46_92 | -
Zinc transport out via antiport (periplasm) | H+ [periplasm] + Potassium [periplasm] + Zinc [cytosol] -> H+ [cytosol] + Potassium [cytosol] + Zinc [periplasm] | several | - | k141_46_92 | -
Choline transport via ABC system (periplasm) | ATP [cytosol] + Choline [periplasm] + H2O [cytosol] -> ADP [cytosol] + Choline [cytosol] + H+ [cytosol] + Phosphate [cytosol] | several | - | k141_35_59 | -
Choline transport via proton antiport (periplasm) | Choline [cytosol] + H+ [periplasm] -> Choline [periplasm] + H+ [cytosol] | several | - | - | -
D-carnitine transport via ABC system (periplasm) | ATP [cytosol] + D-Carnitine [periplasm] + H2O [cytosol] -> ADP [cytosol] + D-Carnitine [cytosol] + H+ [cytosol] + Phosphate [cytosol] | several | - | k141_38_36 | -
L-carnitine/D-carnitine antiporter (periplasm) | D-Carnitine [cytosol] + L-Carnitine [periplasm] -> D-Carnitine [periplasm] + L-Carnitine [cytosol] | several | - | - | -
Chromate transport via ABC system (periplasm) | ATP [cytosol] + Chromate [periplasm] + H2O [cytosol] -> ADP [cytosol] + Chromate [cytosol] + H+ [cytosol] + Phosphate [cytosol] | several | - | k141_51_339 or (k141_0_100 and k141_38_50 and k141_46_85) | -
Chromate transport out via proton antiport (cytoplasm to periplasm) | Chromate [cytosol] + H+ [periplasm] -> Chromate [periplasm] + H+ [cytosol] | several | - | - | -
L-cysteine export via ABC system (cytoplasm to periplasm) | ATP [cytosol] + L-Cysteine [cytosol] + H2O [cytosol] -> ADP [cytosol] + L-Cysteine [periplasm] + H+ [cytosol] + Phosphate [cytosol] | several | 3.6.3.21 | k141_0_127 or k141_28_90 or (k141_27_1 and k141_28_90) | -
L-cysteine uptake via ABC system (periplasm) | ATP [cytosol] + L-Cysteine [periplasm] + H2O [cytosol] -> ADP [cytosol] + L-Cysteine [cytosol] + H+ [cytosol] + Phosphate [cytosol] | several | 3.6.3.21 | (k141_42_23 and k141_51_25) or (k141_42_23 and k141_51_24 and k141_51_25) | -
D-arabinose transport via proton symport (periplasm) | D Arabinose [periplasm] + H+ [periplasm] -> D Arabinose [cytosol] + H+ [cytosol] | several | - | k141_38_17 | -
D-arabinose transport via proton antiport (periplasm) | D Arabinose [cytosol] + H+ [periplasm] -> D Arabinose [periplasm] + H+ [cytosol] | several | - | - | -
Glycine betaine transport via ABC system (periplasm) | ATP [cytosol] + Glycine betaine [periplasm] + H2O [cytosol] -> ADP [cytosol] + Glycine betaine [cytosol] + H+ [cytosol] + Phosphate [cytosol] | several | - | k141_35_59 | -
Glycine betaine transport via proton antiport (periplasm) | Glycine betaine [cytosol] + H+ [periplasm] -> Glycine betaine [periplasm] + H+ [cytosol] | several | - | - | -
Glycine transport in via proton symport (periplasm) | Glycine [periplasm] + H+ [periplasm] -> Glycine [cytosol] + H+ [cytosol] | several | - | k141_0_121 | -
Glycine transport via facillitated diffusion | Glycine [cytosol] <-> Glycine [periplasm] | several | - | k141_28_32 | -
Glutathione export via ABC system (cytoplasm to periplasm) | ATP [cytosol] + Reduced glutathione [cytosol] + H2O [cytosol] -> ADP [cytosol] + Reduced glutathione [periplasm] + H+ [cytosol] + Phosphate [cytosol] | several | - | k141_0_127 or k141_28_90 or k141_38_14 or (k141_27_1 and k141_28_90) | -
Reduced glutathione via ABC system (periplasm) | ATP [cytosol] + Reduced glutathione [periplasm] + H2O [cytosol] -> ADP [cytosol] + Reduced glutathione [cytosol] + H+ [cytosol] + Phosphate [cytosol] | several | - | (k141_46_116 and k141_46_147 and k141_46_148) or (k141_28_57 and k141_46_116 and k141_46_147 and k141_46_148) or (k141_46_116 and k141_46_146 and k141_46_147 and k141_46_148) | -
Lactose transport via proton aniport (periplasm) | H+ [periplasm] + Lactose [cytosol] -> H+ [cytosol] + Lactose [periplasm] | several | - | k141_42_32 or k141_46_78 | -
Lactose transport via proton symport (periplasm) | H+ [periplasm] + Lactose [periplasm] -> H+ [cytosol] + Lactose [cytosol] | several | - | k141_46_37 | -
Melibiose transport in via symport (periplasm) | H+ [periplasm] + Melibiose [periplasm] -> H+ [cytosol] + Melibiose [cytosol] | several | - | k141_47_3 | -
Melibiose transport in via antiport (periplasm) | H+ [periplasm] + Melibiose [cytosol] -> H+ [cytosol] + Melibiose [periplasm] | several | - | k141_42_32 or k141_46_78 | -
Manganese transport in via permease (no H+) | Manganese [cytosol] -> Manganese [periplasm] | several | - | k141_28_61 | -
Manganese (Mn+2) transport in via proton symport (periplasm) | H+ [periplasm] + Manganese [periplasm] -> H+ [cytosol] + Manganese [cytosol] | several | - | k141_14_130 or k141_28_98 | -
Protoheme transport via ABC system  periplasm to cytosol | ATP [cytosol] + H2O [cytosol] + Protoheme [periplasm] -> ADP [cytosol] + H+ [cytosol] + Protoheme [cytosol] + Phosphate [cytosol] | several | - | k141_35_74 | -
Protoheme transport via ABC system (periplasm) | ATP [cytosol] + H2O [cytosol] + Protoheme [cytosol] -> ADP [cytosol] + H+ [cytosol] + Protoheme [periplasm] + Phosphate [cytosol] | several | 3.6.3.41 | - | -
L-phenylalanine reversible transport via proton symport (periplasm) | H+ [periplasm] + L-Phenylalanine [periplasm] -> H+ [cytosol] + L-Phenylalanine [cytosol] | several | - | k141_0_108 or k141_0_70 | -
L-phenylalanine transport out (periplasm) | L-Phenylalanine [cytosol] -> L-Phenylalanine [periplasm] | several | - | k141_0_70 | -
Spermidine transport via ABC system (periplasm) | ATP [cytosol] + H2O [cytosol] + Spermidine [periplasm] -> ADP [cytosol] + H+ [cytosol] + Phosphate [cytosol] + Spermidine [cytosol] | several | 3.6.3.31 | k141_39_24 or k141_51_339 or (k141_51_339 and k141_6_5) | -
Spermidine transport out via proton antiport (periplasm) | H+ [periplasm] + Spermidine [cytosol] -> H+ [cytosol] + Spermidine [periplasm] | several | - | - | -
L-tryptophan reversible transport via proton symport (periplasm) | H+ [periplasm] + L-Tryptophan [periplasm] -> H+ [cytosol] + L-Tryptophan [cytosol] | several | - | k141_0_108 or k141_0_70 | -
L-tryptophan transport out (periplasm) | L-Tryptophan [cytosol] -> L-Tryptophan [periplasm] | several | - | k141_0_70 | -
L-tyrosine reversible transport via proton symport (periplasm) | H+ [periplasm] + L-Tyrosine [periplasm] -> H+ [cytosol] + L-Tyrosine [cytosol] | several | - | k141_0_108 or k141_0_70 | -
L-tyrosine transport out (periplasm) | L-Tyrosine [cytosol] -> L-Tyrosine [periplasm] | several | - | k141_0_70 | -

Subsystem: Transport, Inner Membrane